Pentose Phosphate Pathway in Escherichia coli str. K-12 substr. MG1655
Subsystem of Result_E_coli_K12_iJO1366 (ankueken/SCC), a genome-scale metabolic model of Escherichia coli str. K-12 substr. MG1655. It holds 12 reactions and 15 genes.

1. glucose 6-phosphate dehydrogenase (G6PDH2r), EC 1.1.1.49
   D-Glucose 6-phosphate + NADP+ <-> 6-phospho-D-glucono-1,5-lactone + H+ + NADPH  (cytosol)
   Genes: zwf [b1852]

2. 6-phosphogluconolactonase (PGL), EC 3.1.1.31
   6-phospho-D-glucono-1,5-lactone + H2O -> 6-Phospho-D-gluconate + H+  (cytosol)
   Genes: pgl [b0767]

3. 6-phosphogluconate dehydratase (EDD), EC 4.2.1.12
   6-Phospho-D-gluconate -> 2-Dehydro-3-deoxy-D-gluconate 6-phosphate + H2O  (cytosol)
   Genes: edd [b1851]

4. 2-dehydro-3-deoxy-phosphogluconate aldolase (EDA), EC 4.1.2.14
   2-Dehydro-3-deoxy-D-gluconate 6-phosphate -> Glyceraldehyde 3-phosphate + Pyruvate  (cytosol)
   Genes: eda [b1850]

5. transaldolase (TALA), EC 2.2.1.2
   Glyceraldehyde 3-phosphate + Sedoheptulose 7-phosphate <-> D-Erythrose 4-phosphate + D-Fructose 6-phosphate  (cytosol)
   Genes: talA [b2464] or talB [b0008]

6. Sedoheptulose 1,7-bisphosphate D-glyceraldehyde-3-phosphate-lyase (FBA3), EC 4.1.2.13
   Sedoheptulose 1,7-bisphosphate <-> Dihydroxyacetone phosphate + D-Erythrose 4-phosphate  (cytosol)
   Genes: fbaA [b2925]

7. transketolase (TKT2), EC 2.2.1.1
   D-Erythrose 4-phosphate + D-Xylulose 5-phosphate <-> D-Fructose 6-phosphate + Glyceraldehyde 3-phosphate  (cytosol)
   Genes: tktA [b2935] or tktB [b2465]

8. transketolase (TKT1), EC 2.2.1.1
   alpha-D-Ribose 5-phosphate + D-Xylulose 5-phosphate <-> Glyceraldehyde 3-phosphate + Sedoheptulose 7-phosphate  (cytosol)
   Genes: tktA [b2935] or tktB [b2465]

9. phosphofructokinase (s7p) (PFK_3), EC 2.7.1.11
   ATP + Sedoheptulose 7-phosphate -> ADP + H+ + Sedoheptulose 1,7-bisphosphate  (cytosol)
   Genes: pfkA [b3916]

10. phosphogluconate dehydrogenase (GND), EC 1.1.1.44
   6-Phospho-D-gluconate + NADP+ -> CO2 + NADPH + D-Ribulose 5-phosphate  (cytosol)
   Genes: gnd [b2029]

11. ribulose 5-phosphate 3-epimerase (RPE), EC 5.1.3.1
   D-Ribulose 5-phosphate <-> D-Xylulose 5-phosphate  (cytosol)
   Genes: sgcE [b4301] or rpe [b3386]

12. ribose-5-phosphate isomerase (RPI), EC 5.3.1.6
   alpha-D-Ribose 5-phosphate <-> D-Ribulose 5-phosphate  (cytosol)
   Genes: rpiA [b2914] or rpiB [b4090]